# Cardiolipin Biosynthesis CL(a-13:0/16:0/a-17:0/25:0) (SMP0314486)

Organism: Mus musculus
Category: Metabolite Pathway / Metabolic

## Description
Cardiolipin (CL) is an important component of the inner mitochondrial membrane where it constitutes about 20% of the total lipid composition. It is essential for the optimal function of numerous enzymes that are involved in mitochondrial energy metabolism (Wikipedia). Cardiolipin biosynthesis occurs mainly in the mitochondria, but there also exists an alternative synthesis route for CDP-diacylglycerol that takes place in the endoplasmic reticulum. This second route may supplement this pathway. All membrane-localized enzymes are coloured dark green in the image. First, dihydroxyacetone phosphate (or glycerone phosphate) from glycolysis is used by the cytosolic enzyme glycerol-3-phosphate dehydrogenase [NAD(+)] to synthesize sn-glycerol 3-phosphate. Second, the mitochondrial outer membrane enzyme glycerol-3-phosphate acyltransferase esterifies an acyl-group to the sn-1 position of sn-glycerol 3-phosphate to form 1-acyl-sn-glycerol 3-phosphate (lysophosphatidic acid or LPA). Third, the enzyme 1-acyl-sn-glycerol-3-phosphate acyltransferase converts LPA into phosphatidic acid (PA or 1,2-diacyl-sn-glycerol 3-phosphate) by esterifying an acyl-group to the sn-2 position of the glycerol backbone. PA is then transferred to the inner mitochondrial membrane to continue cardiolipin synthesis. Fourth, magnesium-dependent phosphatidate cytidylyltransferase catalyzes the conversion of PA into CDP-diacylglycerol. Fifth, CDP-diacylglycerol--glycerol-3-phosphate 3-phosphatidyltransferase synthesizes phosphatidylglycerophosphate (PGP). Sixth, phosphatidylglycerophosphatase and protein-tyrosine phosphatase dephosphorylates PGP to form phosphatidylglycerol (PG). Last, cardiolipin synthase catalyzes the synthesis of cardiolipin by transferring a phosphatidyl group from a second CDP-diacylglycerol to PG. It requires a divalent metal cation cofactor.

## References
PMID 3027100, PMID 3755721, PMID 3015943, PMID 1721057, PMID 16682971, PMID 16141072